SRR9206319.asm1 (Gibbons-Lab/2021_microbiome_course_data): Galactose metabolism
Organism: an organism or community that the file does not name
5 reactions and 4 genes.
The model file names no subsystems; reactions are grouped by the subsystem or pathway that their identifiers have in BiGG, VMH, KEGG or MetaCyc, so a group may be only a fragment of its pathway.

1. Galactose-6-phosphate isomerase (GAL6PI)
   D-Galactose 6-phosphate ⇌ D-Tagatose 6-phosphate  (cytosol)
   MetaNetX MNXR99928

2. CT6PT
   CTP + D-Tagatose 6-phosphate → CDP + H+ + D-Tagatose 1,6-biphosphate  (cytosol)
   Genes: k141_367_32

3. UT6PT
   D-Tagatose 6-phosphate + UTP → H+ + D-Tagatose 1,6-biphosphate + UDP  (cytosol)
   Genes: k141_367_32

4. Aldose 1-epimerase (galactose) (GALM2), EC 5.1.3.3
   Beta D-Galactose → D-Galactose  (cytosol)
   Genes: k141_269_13 or k141_478_9
   Rhea 28675, 28676; MetaNetX MNXR99987

5. Raffinose galactohydrolase (RAFGH), EC 3.2.1.22
   H2O + Raffinose → D-Galactose + Sucrose  (cytosol)
   Genes: k141_409_36
   KEGG R01103, R06070; MetaNetX MNXR103419